Transport, solvent extrusion in an organism or community that the file does not name
Subsystem of SRR9206313.asm1 (Gibbons-Lab/2021_microbiome_course_data), a genome-scale metabolic model of an organism or community that the file does not name. It holds 14 reactions and 8 genes.
The model file names no subsystems; reactions are grouped by the subsystem or pathway that their identifiers have in BiGG, VMH, KEGG or MetaCyc, so a group may be only a fragment of its pathway.

- Ampicillin [cytosol] + H+ [periplasm] => Ampicillin [extracellular space] + H+ [cytosol]. Ampicilin  transport out via proton antiport TtgABC system  cytoplasmexternal, encoded by k141_46_8 or (k141_11_76 and k141_32_23 and k141_32_24).
- Ampicillin [periplasm] + H+ [periplasm] => Ampicillin [extracellular space] + H+ [cytosol]. Ampicilin  transport out via proton antiport TtgABC system  periplasmexternal, encoded by k141_46_8 or (k141_11_76 and k141_32_23 and k141_32_24).
- Chloramphenicol [cytosol] + H+ [periplasm] => Chloramphenicol [extracellular space] + H+ [cytosol]. Chloramphenicol extrusion, encoded by k141_46_8 or (k141_11_76 and k141_32_23 and k141_32_24).
- Formaldehyde [cytosol] + H+ [periplasm] => Formaldehyde [extracellular space] + H+ [cytosol]. Formaldehyde extrusion pump, encoded by k141_96_340 and k141_96_341 and k141_96_342.
- Formaldehyde [cytosol] + H+ [periplasm] => Formaldehyde [periplasm] + H+ [cytosol]. Formaldehyde extrusion  pp, encoded by k141_91_27.
- H+ [periplasm] + Indole [cytosol] => H+ [cytosol] + Indole [extracellular space]. Indole transport out via proton antiport  cytosolexternal, encoded by k141_46_8 or (k141_11_76 and k141_32_23 and k141_32_24).
- H+ [periplasm] + Indole [periplasm] => H+ [cytosol] + Indole [extracellular space]. Indole transport out via proton antiport  periplasmexternal, encoded by k141_46_8 or (k141_11_76 and k141_32_23 and k141_32_24).
- H+ [periplasm] + M-Xylene [cytosol] => H+ [cytosol] + M-Xylene [extracellular space]. M xylene  transport out via proton antiport  cytosolexternal, encoded by k141_46_8 or (k141_11_76 and k141_32_23 and k141_32_24).
- H+ [periplasm] + M-Xylene [periplasm] => H+ [cytosol] + M-Xylene [extracellular space]. M xylene transport out via proton antiport  periplasmexternal, encoded by k141_46_8 or (k141_11_76 and k141_32_23 and k141_32_24).
- H+ [periplasm] + P-methyltoluene [cytosol] => H+ [cytosol] + P-methyltoluene [extracellular space]. P xylene  transport out via proton antiport  cytosolexternal, encoded by k141_46_8 or (k141_11_76 and k141_32_23 and k141_32_24).
- H+ [periplasm] + P-methyltoluene [periplasm] => H+ [cytosol] + P-methyltoluene [extracellular space]. P xylene transport out via proton antiport  periplasmexternal, encoded by k141_46_8 or (k141_11_76 and k141_32_23 and k141_32_24).
- H+ [periplasm] + Toluene [cytosol] => H+ [cytosol] + Toluene [extracellular space]. Toluene  transport out via proton antiport  cytosolexternal, encoded by k141_46_8 or (k141_11_76 and k141_32_23 and k141_32_24).
- H+ [periplasm] + Toluene [periplasm] => H+ [cytosol] + Toluene [extracellular space]. Toluene transport out via proton antiport  periplasmexternal, encoded by k141_46_8 or (k141_11_76 and k141_32_23 and k141_32_24).
- H+ [periplasm] + Tetracycline [cytosol] => H+ [cytosol] + Tetracycline [extracellular space]. Tetracycline transport via TtgABC  system, encoded by k141_46_8 or (k141_11_76 and k141_32_23 and k141_32_24).